AGORA2 Enterococcus faecalis TX0027: Benzoate degradation
Organism: Enterococcus faecalis TX0027
4 reactions and 3 genes.

reaction | equation | compartment | EC | gene rule | PMID
2HMCOXT: 4-oxalocrotonate tautomerase | 2-Hydroxymuconate <-> 4-Oxalocrotonate | cytosol | 5.3.2.6 | HMPREF9501_RS08190 | -
OXALCDCL: 4-Oxalocrotonate decarboxylase | H2O + H+ + 4-Oxalocrotonate <-> 4-Hydroxy-2-oxopentanoate + CO2 | cytosol | - | WP_002355939.1 | -
CMLDC: 4-carboxymuconolactone decarboxylase | 2-Carboxy-2,5-dihydro-5-oxofuran-2-acetate + H+ -> 5-Oxo-4,5-dihydrofuran-2-acetate + CO2 | cytosol | 4.1.1.44 | HMPREF9501_RS08430 | -
HPPBZCL: 4-hydroxy-3-polyprenylbenzoate carboxy-lyase | 2-Polyprenylphenol + CO2 <-> 4-Hydroxy-3-polyprenylbenzoate + H+ | cytosol | - | WP_002355939.1 | -

Genes: HMPREF9501_RS08190, HMPREF9501_RS08430, WP_002355939.1